Glutamate metabolism in Escherichia coli (genome 562.64246)
Subsystem of BiGGr 562_64246, a genome-scale metabolic model of Escherichia coli (genome 562.64246). It holds 4 reactions and 6 genes.
The model file names no subsystems; reactions are grouped by the subsystem or pathway that their identifiers have in BiGG, VMH, KEGG or MetaCyc, so a group may be only a fragment of its pathway.

reaction | equation | compartment | EC | gene rule | PMID
glutaminase | L-glutamine + H2O -> L-glutamate(1-) + ammonium | periplasm | 1.4.1.13, 1.4.7.1, 3.5.1.2 | GGCOJIHN_04336 | -
Glutamate Decarboxylase | L-glutamate(1-) + hydron -> gamma-aminobutyric acid + CO2 | cytosol | 4.1.1.15 | GGCOJIHN_03770 or GGCOJIHN_00494 | -
glutamate synthase (NADPH) | 2-oxoglutarate(2-) + L-glutamine + hydron + NADPH(4-) -> 2 L-glutamate(1-) + NADP(3-) | cytosol | 1.4.1.13 | GGCOJIHN_04072 and GGCOJIHN_04073 | -
glutamine synthetase | ATP(4-) + L-glutamate(1-) + ammonium -> ADP(3-) + L-glutamine + hydron + phosphate | cytosol | 6.3.1.2 | GGCOJIHN_03397 | -

Genes: GGCOJIHN_03770, GGCOJIHN_00494, GGCOJIHN_04336, GGCOJIHN_04072, GGCOJIHN_04073, GGCOJIHN_03397